Pathway: Biosynthesis of cofactors - Bacillus pseudomycoides 219298 (part 1 of 2)
KEGG pathway bmyc01240
Organism: Bacillus pseudomycoides 219298 (Prokaryotes > Bacteria > Bacilli > Bacillus)
The steps and any description are KEGG's general ones. This genome's genes are matched to them by orthology.
Class: Pathway map

[Heme biosynthesis, plants and bacteria, glutamate => heme (module M00121, complete in this genome)]
1. L-Glutamate => L-Glutamyl-tRNA(Glu). tRNA(Glu) + L-Glutamate + ATP <=> L-Glutamyl-tRNA(Glu) + Diphosphate + AMP (R05578, EC 6.1.1.17, 6.1.1.24). Catalysed by glutamyl-tRNA synthetase: gltX (DJ92_5797); nondiscriminating glutamyl-tRNA synthetase: gltX (DJ92_2695).
2. L-Glutamyl-tRNA(Glu) => (S)-4-Amino-5-oxopentanoate. L-Glutamyl-tRNA(Glu) + NADPH + H+ <=> (S)-4-Amino-5-oxopentanoate + tRNA(Glu) + NADP+ (R04109, EC 1.2.1.70). Catalysed by glutamyl-tRNA reductase: hemA (DJ92_1563).
3. (S)-4-Amino-5-oxopentanoate => 5-Aminolevulinate. 5-Aminolevulinate <=> (S)-4-Amino-5-oxopentanoate (R02272, EC 5.4.3.8). Catalysed by glutamate-1-semialdehyde 2,1-aminomutase: hemL (DJ92_1558), hemL (DJ92_3106).
4. 5-Aminolevulinate => Porphobilinogen. 2 5-Aminolevulinate <=> Porphobilinogen + 2 H2O (R00036, EC 4.2.1.24). Catalysed by porphobilinogen synthase: DJ92_1559.
5. Porphobilinogen => Hydroxymethylbilane. 4 Porphobilinogen + H2O <=> Hydroxymethylbilane + 4 Ammonia (R00084, EC 2.5.1.61). Catalysed by hydroxymethylbilane synthase: hemC (DJ92_1561).
6. Hydroxymethylbilane => Uroporphyrinogen III. Hydroxymethylbilane <=> Uroporphyrinogen III + H2O (R03165, EC 4.2.1.75). Catalysed by uroporphyrinogen-III synthase: DJ92_1560; uroporphyrinogen III methyltransferase / synthase: cobA (DJ92_2805).
7. Uroporphyrinogen III => Coproporphyrinogen III. Uroporphyrinogen III <=> Coproporphyrinogen III + 4 CO2 (R03197, EC 4.1.1.37). Catalysed by uroporphyrinogen decarboxylase: hemE (DJ92_3710).
8. Coproporphyrinogen III => Protoporphyrinogen IX. Coproporphyrinogen III + 2 S-Adenosyl-L-methionine <=> Protoporphyrinogen IX + 2 CO2 + 2 L-Methionine + 2 5'-Deoxyadenosine (R06895, EC 1.3.98.3). Catalysed by oxygen-independent coproporphyrinogen III oxidase: DJ92_1422, hemZ (DJ92_3449).
9. Protoporphyrinogen IX => Protoporphyrin. Protoporphyrinogen IX + 3 Oxygen <=> Protoporphyrin + 3 Hydrogen peroxide (R03222, EC 1.3.3.4). Catalysed by protoporphyrinogen/coproporphyrinogen III oxidase: hemG (DJ92_3712), hemG (DJ92_5014).
10. Protoporphyrin => Heme. Protoporphyrin + Fe2+ <=> Heme + 2 H+ (R00310, EC 4.98.1.1). Catalysed by protoporphyrin/coproporphyrin ferrochelatase: hemH (DJ92_3711), hemH (DJ92_3772).

[Pimeloyl-ACP biosynthesis, BioC-BioH pathway, malonyl-ACP => pimeloyl-ACP (module M00572, complete in this genome)]
1. Malonyl-[acyl-carrier protein] => Malonyl-[acp] methyl ester. S-Adenosyl-L-methionine + Malonyl-[acyl-carrier protein] <=> S-Adenosyl-L-homocysteine + Malonyl-[acp] methyl ester (R09543, EC 2.1.1.197). Catalysed by malonyl-CoA O-methyltransferase: DJ92_1215.
2. Malonyl-[acp] methyl ester => 3-Ketoglutaryl-[acp] methyl ester. Malonyl-[acp] methyl ester + Malonyl-[acyl-carrier protein] <=> 3-Ketoglutaryl-[acp] methyl ester + CO2 + Acyl-carrier protein (R10115, EC 2.3.1.179). Catalysed by 3-oxoacyl-[acyl-carrier-protein] synthase II: fabF (DJ92_3792), fabF (DJ92_425).
3. 3-Ketoglutaryl-[acp] methyl ester => 3-Hydroxyglutaryl-[acp] methyl ester. 3-Ketoglutaryl-[acp] methyl ester + NADPH + H+ <=> 3-Hydroxyglutaryl-[acp] methyl ester + NADP+ (R10116, EC 1.1.1.100). Catalysed by 3-oxoacyl-[acyl-carrier protein] reductase: DJ92_1711, DJ92_306, DJ92_3717, DJ92_4385, DJ92_4608, DJ92_538, DJ92_828, fabG (DJ92_938).
4. 3-Hydroxyglutaryl-[acp] methyl ester => Enoylglutaryl-[acp] methyl ester. 3-Hydroxyglutaryl-[acp] methyl ester <=> Enoylglutaryl-[acp] methyl ester + H2O (R10117, EC 4.2.1.59). Catalysed by 3-hydroxyacyl-[acyl-carrier-protein] dehydratase: fabZ (DJ92_2336), DJ92_5368.
5. Enoylglutaryl-[acp] methyl ester => Glutaryl-[acp] methyl ester. Enoylglutaryl-[acp] methyl ester + NADPH + H+ <=> Glutaryl-[acp] methyl ester + NADP+ (R10118, EC 1.3.1.10). Catalysed by enoyl-[acyl-carrier protein] reductase I: fabI (DJ92_3821).
6. Glutaryl-[acp] methyl ester => 3-Ketopimeloyl-[acp] methyl ester. Glutaryl-[acp] methyl ester + Malonyl-[acyl-carrier protein] <=> 3-Ketopimeloyl-[acp] methyl ester + CO2 + Acyl-carrier protein (R10119, EC 2.3.1.179). Catalysed by 3-oxoacyl-[acyl-carrier-protein] synthase II: fabF.
7. 3-Ketopimeloyl-[acp] methyl ester => 3-Hydroxypimeloyl-[acp] methyl ester. 3-Ketopimeloyl-[acp] methyl ester + NADPH + H+ <=> 3-Hydroxypimeloyl-[acp] methyl ester + NADP+ (R10120, EC 1.1.1.100). Catalysed by 3-oxoacyl-[acyl-carrier protein] reductase: DJ92_1711, DJ92_306, DJ92_3717, DJ92_4385, DJ92_4608, DJ92_538, DJ92_828, fabG.
8. 3-Hydroxypimeloyl-[acp] methyl ester => Enoylpimeloyl-[acp] methyl ester. 3-Hydroxypimeloyl-[acp] methyl ester <=> Enoylpimeloyl-[acp] methyl ester + H2O (R10121, EC 4.2.1.59). Catalysed by 3-hydroxyacyl-[acyl-carrier-protein] dehydratase: fabZ, DJ92_5368.
9. Enoylpimeloyl-[acp] methyl ester => Pimeloyl-[acyl-carrier protein] methyl ester. Enoylpimeloyl-[acp] methyl ester + NADPH + H+ <=> Pimeloyl-[acyl-carrier protein] methyl ester + NADP+ (R10122, EC 1.3.1.10). Catalysed by enoyl-[acyl-carrier protein] reductase I: fabI.
10. Pimeloyl-[acyl-carrier protein] methyl ester => Pimeloyl-[acyl-carrier protein]. Pimeloyl-[acyl-carrier protein] methyl ester + H2O <=> Pimeloyl-[acyl-carrier protein] + Methanol (R09725, EC 3.1.1.85). Catalysed by pimeloyl-[acyl-carrier protein] methyl ester esterase: DJ92_1216.

[Riboflavin biosynthesis, plants and bacteria, GTP => riboflavin/FMN/FAD (module M00125, complete in this genome)]
1. GTP => 2,5-Diamino-6-(5-phospho-D-ribosylamino)pyrimidin-4(3H)-one. GTP + 4 H2O <=> Formate + 2,5-Diamino-6-(5-phospho-D-ribosylamino)pyrimidin-4(3H)-one + 2 Orthophosphate (R00425, EC 3.5.4.25). Catalysed by 3,4-dihydroxy 2-butanone 4-phosphate synthase / GTP cyclohydrolase II: ribA (DJ92_1210).
2. 2,5-Diamino-6-(5-phospho-D-ribosylamino)pyrimidin-4(3H)-one => 5-Amino-6-(5'-phosphoribosylamino)uracil. 2,5-Diamino-6-(5-phospho-D-ribosylamino)pyrimidin-4(3H)-one + H2O <=> 5-Amino-6-(5'-phosphoribosylamino)uracil + Ammonia (R03459, EC 3.5.4.26). Catalysed by diaminohydroxyphosphoribosylaminopyrimidine deaminase / 5-amino-6-(5-phosphoribosylamino)uracil reductase: ribD (DJ92_1208).
3. 5-Amino-6-(5'-phosphoribosylamino)uracil => 5-Amino-6-(5'-phospho-D-ribitylamino)uracil. 5-Amino-6-(5'-phospho-D-ribitylamino)uracil + NADP+ <=> 5-Amino-6-(5'-phosphoribosylamino)uracil + NADPH + H+ (R03458, EC 1.1.1.193). Catalysed by diaminohydroxyphosphoribosylaminopyrimidine deaminase / 5-amino-6-(5-phosphoribosylamino)uracil reductase: ribD.
4. 5-Amino-6-(5'-phospho-D-ribitylamino)uracil => 5-Amino-6-(1-D-ribitylamino)uracil. 5-Amino-6-(5'-phospho-D-ribitylamino)uracil + H2O <=> 5-Amino-6-(1-D-ribitylamino)uracil + Orthophosphate (R07280, EC 3.1.3.104). Catalysed by 5-amino-6-(5-phospho-D-ribitylamino)uracil phosphatase: DJ92_3784.
5. New starting compound: D-Ribulose 5-phosphate => L-3,4-Dihydroxybutan-2-one 4-phosphate. D-Ribulose 5-phosphate <=> L-3,4-Dihydroxybutan-2-one 4-phosphate + Formate (R07281, EC 4.1.99.12). Catalysed by 3,4-dihydroxy 2-butanone 4-phosphate synthase / GTP cyclohydrolase II: ribA.
6. 5-Amino-6-(1-D-ribitylamino)uracil + L-3,4-Dihydroxybutan-2-one 4-phosphate => 6,7-Dimethyl-8-(D-ribityl)lumazine. 5-Amino-6-(1-D-ribitylamino)uracil + L-3,4-Dihydroxybutan-2-one 4-phosphate <=> 6,7-Dimethyl-8-(D-ribityl)lumazine + 2 H2O + Orthophosphate (R04457, EC 2.5.1.78). Catalysed by 6,7-dimethyl-8-ribityllumazine synthase: ribH (DJ92_1211).
7. 6,7-Dimethyl-8-(D-ribityl)lumazine => Riboflavin. 2 6,7-Dimethyl-8-(D-ribityl)lumazine <=> Riboflavin + 5-Amino-6-(1-D-ribitylamino)uracil (R00066, EC 2.5.1.9). Catalysed by riboflavin synthase: ribE (DJ92_1209).
8. Riboflavin => FMN. ATP + Riboflavin <=> ADP + FMN (R00549, EC 2.7.1.26). Catalysed by riboflavin kinase / FMN adenylyltransferase: DJ92_4631, ribF (DJ92_895).
9. FMN => FAD. ATP + FMN <=> Diphosphate + FAD (R00161, EC 2.7.7.2). Catalysed by riboflavin kinase / FMN adenylyltransferase: DJ92_4631, ribF.

[Menaquinone biosynthesis, chorismate (+ polyprenyl-PP) => menaquinol (module M00116, complete in this genome)]
1. Chorismate <=> Isochorismate (R01717, EC 5.4.4.2). Catalysed by menaquinone-specific isochorismate synthase: DJ92_1941.
2. Isochorismate => 2-Succinyl-5-enolpyruvyl-6-hydroxy-3-cyclohexene-1-carboxylate. Isochorismate + 2-Oxoglutarate <=> 2-Succinyl-5-enolpyruvyl-6-hydroxy-3-cyclohexene-1-carboxylate + CO2 (R08165, EC 2.2.1.9). Catalysed by 2-succinyl-5-enolpyruvyl-6-hydroxy-3-cyclohexene-1-carboxylate synthase: menD (DJ92_1940).
3. 2-Succinyl-5-enolpyruvyl-6-hydroxy-3-cyclohexene-1-carboxylate => (1R,6R)-6-Hydroxy-2-succinylcyclohexa-2,4-diene-1-carboxylate. 2-Succinyl-5-enolpyruvyl-6-hydroxy-3-cyclohexene-1-carboxylate <=> (1R,6R)-6-Hydroxy-2-succinylcyclohexa-2,4-diene-1-carboxylate + Pyruvate (R08166, EC 4.2.99.20). Catalysed by 2-succinyl-6-hydroxy-2,4-cyclohexadiene-1-carboxylate synthase: menH (DJ92_1939).
4. (1R,6R)-6-Hydroxy-2-succinylcyclohexa-2,4-diene-1-carboxylate => 2-Succinylbenzoate. 2-Succinylbenzoate + H2O <=> (1R,6R)-6-Hydroxy-2-succinylcyclohexa-2,4-diene-1-carboxylate (R04031, EC 4.2.1.113). Catalysed by o-succinylbenzoate synthase: menC (DJ92_1936).
5. 2-Succinylbenzoate => 2-Succinylbenzoyl-CoA. ATP + 2-Succinylbenzoate + CoA <=> AMP + Diphosphate + 2-Succinylbenzoyl-CoA (R04030, EC 6.2.1.26). Catalysed by o-succinylbenzoate---CoA ligase: menE (DJ92_1937).
6. 2-Succinylbenzoyl-CoA => 1,4-Dihydroxy-2-naphthoyl-CoA. 2-Succinylbenzoyl-CoA <=> 1,4-Dihydroxy-2-naphthoyl-CoA + H2O (R07263, EC 4.1.3.36). Catalysed by naphthoate synthase: menB (DJ92_1938).
7. 1,4-Dihydroxy-2-naphthoyl-CoA => 1,4-Dihydroxy-2-naphthoate. 1,4-Dihydroxy-2-naphthoyl-CoA + H2O <=> 1,4-Dihydroxy-2-naphthoate + CoA (R07262, EC 3.1.2.28). Catalysed by 1,4-dihydroxy-2-naphthoyl-CoA hydrolase: DJ92_2003.
8. 1,4-Dihydroxy-2-naphthoate + all-trans-Polyprenyl diphosphate => Demethylmenaquinol. all-trans-Polyprenyl diphosphate + 1,4-Dihydroxy-2-naphthoate <=> Demethylmenaquinol + Diphosphate + CO2 (R10757, EC 2.5.1.74). Catalysed by 1,4-dihydroxy-2-naphthoate polyprenyltransferase: menA (DJ92_1942).
9. Demethylmenaquinol => Menaquinol. Demethylmenaquinol + S-Adenosyl-L-methionine <=> Menaquinol + S-Adenosyl-L-homocysteine (R09736, EC 2.1.1.163). Catalysed by demethylmenaquinone methyltransferase / 2-methoxy-6-polyprenyl-1,4-benzoquinol methylase: menG (DJ92_4162).

[Heme biosynthesis, bacteria, glutamyl-tRNA => coproporphyrin III => heme (module M00926, complete in this genome)]
1. L-Glutamyl-tRNA(Glu) => (S)-4-Amino-5-oxopentanoate. Reaction R04109 (hemA), as in step 2 of module M00121.
2. (S)-4-Amino-5-oxopentanoate => 5-Aminolevulinate. Reaction R02272 (hemL), as in step 3 of module M00121.
3. 5-Aminolevulinate => Porphobilinogen. Reaction R00036 (DJ92_1559), as in step 4 of module M00121.
4. Porphobilinogen => Hydroxymethylbilane. Reaction R00084 (hemC), as in step 5 of module M00121.
5. Hydroxymethylbilane => Uroporphyrinogen III. Reaction R03165 (DJ92_1560, cobA), as in step 6 of module M00121.
6. Uroporphyrinogen III => Coproporphyrinogen III. Reaction R03197 (hemE), as in step 7 of module M00121.
7. Coproporphyrinogen III => Coproporphyrin III. Coproporphyrinogen III + 3 Oxygen <=> Coproporphyrin III + 3 Hydrogen peroxide (R04178, EC 1.3.3.15). Catalysed by protoporphyrinogen/coproporphyrinogen III oxidase: hemG.
8. Coproporphyrin III => Fe-coproporphyrin III. Fe-coproporphyrin III + 2 H+ <=> Coproporphyrin III + Fe2+ (R11329, EC 4.99.1.9). Catalysed by protoporphyrin/coproporphyrin ferrochelatase: hemH.
9. Fe-coproporphyrin III => Heme. Fe-coproporphyrin III + 2 Hydrogen peroxide <=> Heme + 2 CO2 + 4 H2O (R11522, EC 1.3.98.5). Catalysed by hydrogen peroxide-dependent heme synthase: DJ92_2476.

[Tetrahydrofolate biosynthesis, GTP => THF (module M00126, complete in this genome)]
1. GTP => Formamidopyrimidine nucleoside triphosphate. GTP + H2O <=> Formamidopyrimidine nucleoside triphosphate (R00428, EC 3.5.4.16). Catalysed by GTP cyclohydrolase IA: folE (DJ92_4160), folE (DJ92_770).
2. Formamidopyrimidine nucleoside triphosphate => 2,5-Diaminopyrimidine nucleoside triphosphate. Formamidopyrimidine nucleoside triphosphate + H2O <=> 2,5-Diaminopyrimidine nucleoside triphosphate + Formate (R05046, EC 3.5.4.16). Catalysed by GTP cyclohydrolase IA: folE.
3. 2,5-Diaminopyrimidine nucleoside triphosphate <=> 2,5-Diamino-6-(5'-triphosphoryl-3',4'-trihydroxy-2'-oxopentyl)-amino-4-oxopyrimidine (R05048, EC 3.5.4.16). Catalysed by GTP cyclohydrolase IA: folE.
4. 2,5-Diamino-6-(5'-triphosphoryl-3',4'-trihydroxy-2'-oxopentyl)-amino-4-oxopyrimidine => 7,8-Dihydroneopterin 3'-triphosphate. 7,8-Dihydroneopterin 3'-triphosphate + H2O <=> 2,5-Diamino-6-(5'-triphosphoryl-3',4'-trihydroxy-2'-oxopentyl)-amino-4-oxopyrimidine (R04639, EC 3.5.4.16). Catalysed by GTP cyclohydrolase IA: folE.
5. 7,8-Dihydroneopterin 3'-triphosphate => Dihydroneopterin phosphate. 7,8-Dihydroneopterin 3'-triphosphate + H2O <=> Dihydroneopterin phosphate + Diphosphate (R04638, EC 3.6.1.67). Catalysed by dihydroneopterin triphosphate diphosphatase: DJ92_5605.
6. Dihydroneopterin phosphate => 7,8-Dihydroneopterin. Reaction R04621. No gene is listed for this step.
- Alternative to steps 5-6: 7,8-Dihydroneopterin 3'-triphosphate => 7,8-Dihydroneopterin. 7,8-Dihydroneopterin 3'-triphosphate + 3 H2O <=> 7,8-Dihydroneopterin + 3 Orthophosphate (R04620, EC 3.1.3.1). Catalysed by alkaline phosphatase: phoB (DJ92_1447), DJ92_3528.
7. 7,8-Dihydroneopterin => 6-(Hydroxymethyl)-7,8-dihydropterin. 7,8-Dihydroneopterin <=> Glycolaldehyde + 6-(Hydroxymethyl)-7,8-dihydropterin (R03504, EC 4.1.2.25). Catalysed by 7,8-dihydroneopterin aldolase/epimerase/oxygenase: folB (DJ92_2666).
8. 6-(Hydroxymethyl)-7,8-dihydropterin => 6-Hydroxymethyl-7,8-dihydropterin diphosphate. ATP + 6-(Hydroxymethyl)-7,8-dihydropterin <=> AMP + 6-Hydroxymethyl-7,8-dihydropterin diphosphate (R03503, EC 2.7.6.3). Catalysed by 2-amino-4-hydroxy-6-hydroxymethyldihydropteridine diphosphokinase: folK (DJ92_2667).
9. From the product of step 7: 6-(Hydroxymethyl)-7,8-dihydropterin => Dihydropteroate. 6-(Hydroxymethyl)-7,8-dihydropterin + 4-Aminobenzoate <=> Dihydropteroate + H2O (R03066, EC 2.5.1.15). Catalysed by dihydropteroate synthase: folP (DJ92_2665).
10. From the product of step 8: 6-Hydroxymethyl-7,8-dihydropterin diphosphate => Dihydropteroate. 6-Hydroxymethyl-7,8-dihydropterin diphosphate + 4-Aminobenzoate <=> Diphosphate + Dihydropteroate (R03067, EC 2.5.1.15). Catalysed by dihydropteroate synthase: folP.
11. Dihydropteroate => Dihydrofolate. ATP + Dihydropteroate + L-Glutamate <=> ADP + Orthophosphate + Dihydrofolate (R02237, EC 6.3.2.12, 6.3.2.17). Catalysed by dihydrofolate synthase / folylpolyglutamate synthase: folC (DJ92_1554).
12. Dihydrofolate <=> Tetrahydrofolate. Tetrahydrofolate + NAD+ <=> Dihydrofolate + NADH + H+ (R00936, EC 1.5.1.3). Catalysed by dihydrofolate reductase: dfrD (DJ92_4798). Alternatively: Tetrahydrofolate + NADP+ <=> Dihydrofolate + NADPH + H+ (R00939, EC 1.5.1.3). Catalysed by dihydrofolate reductase: dfrD.

[Siroheme biosynthesis, glutamyl-tRNA => siroheme (module M00846, complete in this genome)]
1. L-Glutamyl-tRNA(Glu) => (S)-4-Amino-5-oxopentanoate. Reaction R04109 (hemA), as in step 2 of module M00121.
2. (S)-4-Amino-5-oxopentanoate => 5-Aminolevulinate. Reaction R02272 (hemL), as in step 3 of module M00121.
3. 5-Aminolevulinate => Porphobilinogen. Reaction R00036 (DJ92_1559), as in step 4 of module M00121.
4. Porphobilinogen => Hydroxymethylbilane. Reaction R00084 (hemC), as in step 5 of module M00121.
5. Hydroxymethylbilane => Uroporphyrinogen III. Reaction R03165 (DJ92_1560, cobA), as in step 6 of module M00121.
6. Uroporphyrinogen III => Precorrin 2. 2 S-Adenosyl-L-methionine + Uroporphyrinogen III <=> 2 S-Adenosyl-L-homocysteine + Precorrin 2 (R03194, EC 2.1.1.107). Catalysed by uroporphyrin-III C-methyltransferase: cobA (DJ92_4076); uroporphyrinogen III methyltransferase / synthase: cobA.
7. Precorrin 2 => Sirohydrochlorin. Precorrin 2 + NAD+ <=> Sirohydrochlorin + NADH + H+ (R03947, EC 1.3.1.76). Catalysed by precorrin-2 dehydrogenase: DJ92_2803, DJ92_4078.
8. Sirohydrochlorin => Siroheme. Siroheme + 2 H+ <=> Fe2+ + Sirohydrochlorin (R02864, EC 4.99.1.4). Catalysed by sirohydrochlorin ferrochelatase: DJ92_4077.

[Pyrimidine ribonucleotide biosynthesis, UMP => UDP/UTP,CDP/CTP (module M00052, complete in this genome)]
1. UMP <=> UDP. ATP + UMP <=> ADP + UDP (R00158, EC 2.7.4.22). Catalysed by uridylate kinase: pyrH (DJ92_4335), pyrH (DJ92_912).
2. UDP <=> UTP. ATP + UDP <=> ADP + UTP (R00156, EC 2.7.4.6). Catalysed by nucleoside-diphosphate kinase: ndk (DJ92_4164).
3. UTP => CTP. ATP + UTP + Ammonia <=> ADP + Orthophosphate + CTP (R00571, EC 6.3.4.2). Catalysed by CTP synthase: pyrG (DJ92_2432). Alternatively: ATP + UTP + L-Glutamine + H2O <=> ADP + Orthophosphate + CTP + L-Glutamate (R00573, EC 6.3.4.2). Catalysed by CTP synthase: pyrG.
4. CTP <=> CDP. ATP + CDP <=> ADP + CTP (R00570, EC 2.7.4.6). Catalysed by nucleoside-diphosphate kinase: ndk.

[NAD biosynthesis, aspartate => quinolinate => NAD (module M00115, complete in this genome)]
1. L-Aspartate => Iminoaspartate. L-Aspartate + Oxygen <=> Iminoaspartate + Hydrogen peroxide (R00481, EC 1.4.3.16). Catalysed by L-aspartate oxidase: nadB (DJ92_1528).
2. Iminoaspartate => Quinolinate. Quinolinate + 2 H2O + Orthophosphate <=> Iminoaspartate + Glycerone phosphate (R04292, EC 2.5.1.72). Catalysed by quinolinate synthase: nadA (DJ92_1526).
3. Quinolinate => Nicotinate D-ribonucleotide. Nicotinate D-ribonucleotide + Diphosphate + CO2 <=> Quinolinate + 5-Phospho-alpha-D-ribose 1-diphosphate (R03348, EC 2.4.2.19). Catalysed by nicotinate-nucleotide pyrophosphorylase (carboxylating): nadC (DJ92_1527).
4. Nicotinate D-ribonucleotide => Deamino-NAD+. ATP + Nicotinate D-ribonucleotide <=> Diphosphate + Deamino-NAD+ (R03005, EC 2.7.7.18). Catalysed by nicotinate-nucleotide adenylyltransferase: nadD (DJ92_1437).
5. Deamino-NAD+ => NAD+. ATP + Deamino-NAD+ + Ammonia <=> AMP + Diphosphate + NAD+ (R00189, EC 6.3.1.5). Catalysed by NAD+ synthase: nadE (DJ92_4559).

[Pantothenate biosynthesis, valine/L-aspartate => pantothenate (module M00119, complete in this genome)]
1. L-Valine <=> 3-Methyl-2-oxobutanoic acid. L-Valine + 2-Oxoglutarate <=> 3-Methyl-2-oxobutanoic acid + L-Glutamate (R01214, EC 2.6.1.42). Catalysed by branched-chain amino acid aminotransferase: ilvE (DJ92_4046), ilvE (DJ92_4386).
2. 3-Methyl-2-oxobutanoic acid => 2-Dehydropantoate. 5,10-Methylenetetrahydrofolate + 3-Methyl-2-oxobutanoic acid + H2O <=> Tetrahydrofolate + 2-Dehydropantoate (R01226, EC 2.1.2.11). Catalysed by 3-methyl-2-oxobutanoate hydroxymethyltransferase: panB (DJ92_4189).
3. 2-Dehydropantoate => (R)-Pantoate. (R)-Pantoate + NADP+ <=> 2-Dehydropantoate + NADPH + H+ (R02472, EC 1.1.1.169). Catalysed by 2-dehydropantoate 2-reductase: DJ92_1011, DJ92_4433.
4. New starting compound: L-Aspartate => beta-Alanine. L-Aspartate <=> beta-Alanine + CO2 (R00489, EC 4.1.1.11). Catalysed by aspartate 1-decarboxylase: panD (DJ92_4191).
5. (R)-Pantoate + beta-Alanine => Pantothenate. ATP + (R)-Pantoate + beta-Alanine <=> AMP + Diphosphate + Pantothenate (R02473, EC 6.3.2.1). Catalysed by pantoate--beta-alanine ligase: panC (DJ92_4190).

[Coenzyme A biosynthesis, pantothenate => CoA (module M00120, complete in this genome)]
1. Pantothenate => D-4'-Phosphopantothenate. ATP + Pantothenate <=> ADP + D-4'-Phosphopantothenate (R03018, EC 2.7.1.33). Catalysed by type III pantothenate kinase: coaX (DJ92_2659); type II pantothenate kinase: coaA (DJ92_5369).
2. D-4'-Phosphopantothenate => (R)-4'-Phosphopantothenoyl-L-cysteine. CTP + D-4'-Phosphopantothenate + L-Cysteine <=> CMP + Diphosphate + (R)-4'-Phosphopantothenoyl-L-cysteine (R04231, EC 6.3.2.5). Catalysed by phosphopantothenoylcysteine decarboxylase / phosphopantothenate---cysteine ligase: coaBC (DJ92_956).
3. (R)-4'-Phosphopantothenoyl-L-cysteine => Pantetheine 4'-phosphate. (R)-4'-Phosphopantothenoyl-L-cysteine <=> Pantetheine 4'-phosphate + CO2 (R03269, EC 4.1.1.36). Catalysed by phosphopantothenoylcysteine decarboxylase / phosphopantothenate---cysteine ligase: coaBC.
4. Pantetheine 4'-phosphate => Dephospho-CoA. ATP + Pantetheine 4'-phosphate <=> Diphosphate + Dephospho-CoA (R03035, EC 2.7.7.3). Catalysed by pantetheine-phosphate adenylyltransferase: coaD (DJ92_1019).
5. Dephospho-CoA => CoA. ATP + Dephospho-CoA <=> ADP + CoA (R00130, EC 2.7.1.24). Catalysed by dephospho-CoA kinase: coaE (DJ92_1669).

[Biotin biosynthesis, pimeloyl-ACP/CoA => biotin (module M00123, complete in this genome)]
1. Pimeloyl-[acyl-carrier protein] => 8-Amino-7-oxononanoate. Pimeloyl-[acyl-carrier protein] + L-Alanine <=> 8-Amino-7-oxononanoate + Acyl-carrier protein + CO2 (R10124, EC 2.3.1.47). Catalysed by 8-amino-7-oxononanoate synthase: bioF (DJ92_1217).
2. New starting compound: Pimeloyl-CoA => 8-Amino-7-oxononanoate. Pimeloyl-CoA + L-Alanine <=> 8-Amino-7-oxononanoate + CoA + CO2 (R03210, EC 2.3.1.47). Catalysed by 8-amino-7-oxononanoate synthase: bioF.
